Lysine biosynthesis - Enterobacter sp. JJBC
KEGG pathway entj00300
Organism: Enterobacter sp. JJBC (Prokaryotes > Bacteria > Enterobacteria > Enterobacter)
Genes are placed on KEGG's reference pathway by orthology. The organism may not use every step.
Only part of this genome's gene assignments is listed here.
Class: Metabolism > Amino acid metabolism

Lysine biosynthesis, succinyl-DAP pathway, aspartate => lysine (module M00016, complete in this genome)
Step 1: L-Aspartate => 4-Phospho-L-aspartate. ATP + L-Aspartate <=> ADP + 4-Phospho-L-aspartate (R00480, EC 2.7.2.4). Catalysed by aspartate kinase: lysC (RY075_01495); bifunctional aspartokinase / homoserine dehydrogenase 1: thrA (RY075_03925).
Step 2: 4-Phospho-L-aspartate => L-Aspartate 4-semialdehyde. L-Aspartate 4-semialdehyde + Orthophosphate + NADP+ <=> 4-Phospho-L-aspartate + NADPH + H+ (R02291, EC 1.2.1.11). Catalysed by aspartate-semialdehyde dehydrogenase: asd (RY075_21620).
Step 3: L-Aspartate 4-semialdehyde => (2S,4S)-4-Hydroxy-2,3,4,5-tetrahydrodipicolinate. Reaction R10147.
Step 4: (2S,4S)-4-Hydroxy-2,3,4,5-tetrahydrodipicolinate => 2,3,4,5-Tetrahydrodipicolinate. 2,3,4,5-Tetrahydrodipicolinate + NAD+ + H2O <=> (2S,4S)-4-Hydroxy-2,3,4,5-tetrahydrodipicolinate + NADH + H+ (R04198, EC 1.17.1.8). Catalysed by 4-hydroxy-tetrahydrodipicolinate reductase: dapB (RY075_04030). Alternatively: 2,3,4,5-Tetrahydrodipicolinate + NADP+ + H2O <=> (2S,4S)-4-Hydroxy-2,3,4,5-tetrahydrodipicolinate + NADPH + H+ (R04199, EC 1.17.1.8). Catalysed by 4-hydroxy-tetrahydrodipicolinate reductase: dapB.
Step 5: 2,3,4,5-Tetrahydrodipicolinate => N-Succinyl-2-L-amino-6-oxoheptanedioate. Succinyl-CoA + 2,3,4,5-Tetrahydrodipicolinate + H2O <=> CoA + N-Succinyl-2-L-amino-6-oxoheptanedioate (R04365, EC 2.3.1.117). Catalysed by 2,3,4,5-tetrahydropyridine-2,6-dicarboxylate N-succinyltransferase: dapD (RY075_04635).
Step 6: N-Succinyl-2-L-amino-6-oxoheptanedioate <=> N-Succinyl-LL-2,6-diaminoheptanedioate. N-Succinyl-LL-2,6-diaminoheptanedioate + 2-Oxoglutarate <=> N-Succinyl-2-L-amino-6-oxoheptanedioate + L-Glutamate (R04475, EC 2.6.1.17). Catalysed by acetylornithine/N-succinyldiaminopimelate aminotransferase: RY075_21360.
Step 7: N-Succinyl-LL-2,6-diaminoheptanedioate => LL-2,6-Diaminoheptanedioate. N-Succinyl-LL-2,6-diaminoheptanedioate + H2O <=> Succinate + LL-2,6-Diaminoheptanedioate (R02734, EC 3.5.1.18). Catalysed by succinyl-diaminopimelate desuccinylase: dapE (RY075_16480).
Step 8: LL-2,6-Diaminoheptanedioate <=> meso-2,6-Diaminoheptanedioate (R02735, EC 5.1.1.7). Catalysed by diaminopimelate epimerase: dapF (RY075_00995).
Step 9: meso-2,6-Diaminoheptanedioate => L-Lysine. meso-2,6-Diaminoheptanedioate <=> L-Lysine + CO2 (R00451, EC 4.1.1.20). Catalysed by diaminopimelate decarboxylase: lysA (RY075_18515).

Further reactions
  2-Oxoadipate <=> L-2-Aminoadipate. L-2-Aminoadipate + 2-Oxoglutarate <=> 2-Oxoadipate + L-Glutamate (R01939, EC 2.6.1.39). Catalysed by 2-aminoadipate transaminase: RY075_17615.
  meso-2,6-Diaminoheptanedioate => UDP-N-acetylmuramoyl-L-alanyl-gamma-D-glutamyl-meso-2,6-diaminopimelate. ATP + UDP-N-acetylmuramoyl-L-alanyl-D-glutamate + meso-2,6-Diaminoheptanedioate <=> ADP + Orthophosphate + UDP-N-acetylmuramoyl-L-alanyl-gamma-D-glutamyl-meso-2,6-diaminopimelate (R02788, EC 6.3.2.13). Catalysed by UDP-N-acetylmuramoyl-L-alanyl-D-glutamate--2,6-diaminopimelate ligase: murE (RY075_04240).
  UDP-N-acetylmuramoyl-L-alanyl-gamma-D-glutamyl-meso-2,6-diaminopimelate => UDP-N-acetylmuramoyl-L-alanyl-D-glutamyl-6-carboxy-L-lysyl-D-alanyl-D-alanine. ATP + UDP-N-acetylmuramoyl-L-alanyl-gamma-D-glutamyl-meso-2,6-diaminopimelate + D-Alanyl-D-alanine <=> ADP + Orthophosphate + UDP-N-acetylmuramoyl-L-alanyl-D-glutamyl-6-carboxy-L-lysyl-D-alanyl-D-alanine (R04617, EC 6.3.2.10). Catalysed by UDP-N-acetylmuramoyl-tripeptide--D-alanyl-D-alanine ligase: murF (RY075_04245).
  L-Homoserine <=> L-Aspartate 4-semialdehyde. L-Homoserine + NAD+ <=> L-Aspartate 4-semialdehyde + NADH + H+ (R01773, EC 1.1.1.3). Catalysed by bifunctional aspartokinase / homoserine dehydrogenase 1: thrA.
  L-Homoserine <=> L-Aspartate 4-semialdehyde. L-Homoserine + NADP+ <=> L-Aspartate 4-semialdehyde + NADPH + H+ (R01775, EC 1.1.1.3). Catalysed by bifunctional aspartokinase / homoserine dehydrogenase 1: thrA.

Modules complete in this genome
  Lysine biosynthesis, succinyl-DAP pathway, aspartate => lysine (M00016)
